A KEGG organism pathway
Organism: Helicobacter pylori PeCan4 (Prokaryotes > Bacteria > Campylobacterota > Helicobacter)
Derived from the reference map by orthology, which does not show that the pathway is active here.

Interactions and regulation (reference wiring, genes placed by orthology):
Key: -> activation, -| inhibition, => induced expression, =| repressed expression, --- binding, -+- dissociation, ..> indirect effect, -/- lost interaction, ... state change.
Acetoacetate is linked to HPPC_01235 [atoS] (relation type not given)
the complex of HPPC_05145 [cheA] + HPPC_00410 [mcp]/HPPC_00505 [mcp]/HPPC_00525 [mcp] + HPPC_05150 [cheW] -> HPPC_01915 [cheY]; HPPC_00095 [cheV]/HPPC_03105 [cheV]/HPPC_05140 [cheV] (phosphorylation)

Genes:
HPPC_02160: protease DO [K04771; EC 3.4.21.107]
HPPC_06530: hypothetical protein [K07796]
HPPC_06535: putative cobalt-zinc-cadmium resistance protein CzcB; putative signal peptide [K07798]
HPPC_06540: cation efflux system protein [K07787]
HPPC_00585: flagellin
HPPC_03035: flagellin
fliA (HPPC_02095): flagellar biosynthesis sigma factor [K02405]
HPPC_04110: flagellar motor protein MotA [K02556]
dnaA (HPPC_07485): chromosomal replication initiation protein [K02313]
HPPC_07030: carbon storage regulator [K03563]
HPPC_02515: glutamine synthetase [K01915; EC 6.3.1.2]
HPPC_01235: histidine kinase sensor protein [K07710; EC 2.7.13.3]
HPPC_03315: short-chain fatty acids transporter [K02106]
HPPC_03330: acetyl-CoA acetyltransferase [K00626; EC 2.3.1.9]
HPPC_03610: RNA polymerase factor sigma-54 [K03092]
HPPC_03195: Ni/Fe-hydrogenase, b-type cytochrome subunit [K03620]
HPPC_00410: methyl-accepting chemotaxis protein [K03406]
HPPC_00505: putative methyl-accepting chemotaxis protein [K03406]
HPPC_00525: Methyl-accepting chemotaxis protein tlpB; putative signal peptide [K03406]
HPPC_05150: CheA-MCP coupling protein [K03408]
HPPC_05145: auto phosphorylating histidine kinase [K03407; EC 2.7.13.3]
HPPC_01915: Chemotactic response regulator, two-component system [K03413]
HPPC_00095: chemotaxis protein (cheV) [K03415]
HPPC_03105: putative chemotaxis protein [K03415]
HPPC_05140: putative chemotaxis protein [K03415]
HPPC_07930: ubiquinol cytochrome c oxidoreductase, Rieske 2Fe-2S subunit (fbcF) [K00411; EC 7.1.1.8]
HPPC_07935: ubiquinol cytochrome

This pathway is Two-component system - Helicobacter pylori PeCan4.
KEGG pathway hpc02020
Class: Environmental Information Processing > Signal transduction

Two-component signal transduction systems enable bacteria to sense, respond, and adapt to changes in their environment or in their intracellular state. Each two-component system consists of a sensor protein-histidine kinase (HK) and a response regulator (RR). In the prototypical two-component pathway, the sensor HK phosphorylates its own conserved His residue in response to a signal(s) in the environment. Subsequently, the phosphoryl group of HK is transferred onto a specific Asp residue on the RR. The activated RR can then effect changes in cellular physiology, often by regulating gene expression. Two-component pathways thus often enable cells to sense and respond to stimuli by inducing changes in transcription.
